Path2Models BMID000000140721: Phenylpropanoid biosynthesis
Organism: Shigella flexneri serotype 5b (strain 8401)
4 reactions and 2 genes.
The model assigns no subsystems; reactions are grouped by the KEGG pathway of their KEGG reaction, so a group may be only a fragment of its pathway. Arrows are two-way because the pipeline did not curate directions.

reaction | equation | compartment | EC | gene rule | PMID
Donor:hydrogen-peroxide oxidoreductase | 4-hydroxycinnamyl alcohol <=> p-hydroxyphenyl lignin | intracellular | 1.11.1.21, 1.11.1.7 | SFV_4012 | -
Donor:hydrogen-peroxide oxidoreductase | coniferol <=> guaiacyl lignin | intracellular | 1.11.1.21, 1.11.1.7 | SFV_4012 | -
Donor:hydrogen-peroxide oxidoreductase | sinapyl alcohol <=> syringal lignin | intracellular | 1.11.1.21, 1.11.1.7 | SFV_4012 | -
beta-D-Glucosyl-2-coumarinate glucohydrolase | H2O + cis-beta-D-glucosyl-2-hydroxycinnamate <=> cis-2-coumarate + D-glucopyranose | intracellular | 3.2.1.21 | SFV_2208 | -